Organism: Homo sapiens
Category: Metabolite Pathway / Metabolic

Description
A triglyceride (TG, triacylglycerol, TAG, or triacylglyceride) is an ester derived from glycerol and three fatty acids. Triglycerides are the main constituents of body fat in humans and other animals, as well as vegetable fat. They are also present in the blood to enable the bidirectional transference of adipose fat and blood glucose from the liver, and are a major component of human skin oils. (Wikipedia) De novo biosynthesis of triglycerides is also known as the phosphatidic acid pathway, and it is mainly associated with the liver and adipose tissue. All membrane-localized enzymes are coloured dark green in the image. First, dihydroxyacetone phosphate (or glycerone phosphate) from glycolysis is used by the cytosolic enzyme glycerol-3-phosphate dehydrogenase [NAD(+)] to synthesize sn-glycerol 3-phosphate. Second, the mitochondrial outer membrane enzyme glycerol-3-phosphate acyltransferase esterifies an acyl-group to the sn-1 position of sn-glycerol 3-phosphate to form 1-acyl-sn-glycerol 3-phosphate (lysophosphatidic acid or LPA). The next three steps are localized to the endoplasmic reticulum membrane. The enzyme 1-acyl-sn-glycerol-3-phosphate acyltransferase converts LPA into phosphatidic acid (1,2-diacyl-sn-glycerol 3-phosphate) by esterifying an acyl-group to the sn-2 position of the glycerol backbone. Next, magnesium-dependent phosphatidate phosphatase catalyzes the conversion of phosphatidic acid into diacylglycerol. Last, the enzyme diacylglycerol O-acyltransferase synthesizes triacylglycerol from diacylglycerol and a fatty acyl-CoA.

Reactions
1. NADH + Dihydroxyacetone phosphate + Hydrogen Ion => NAD + Glycerol 3-phosphate; catalyst: Glycerol-3-phosphate dehydrogenase [NAD(+)], cytoplasmic (GPD1)
2. Isodocosanoyl-CoA + Glycerol 3-phosphate => Coenzyme A + LPA(i-22:0/0:0); catalyst: Glycerol-3-phosphate acyltransferase 1, mitochondrial (GPAM)
3. Stearoyl-CoA + LPA(i-22:0/0:0) => Coenzyme A + PA(i-22:0/18:0); catalyst: 1-acyl-sn-glycerol-3-phosphate acyltransferase alpha (AGPAT1)
4. Water + PA(i-22:0/18:0) => DG(i-22:0/18:0/0:0) + Phosphate; catalyst: Phosphatidate phosphatase LPIN1 (LPIN1)
5. Anteisopentadecanoyl-CoA + DG(i-22:0/18:0/0:0) => Coenzyme A + TG(i-22:0/18:0/a-15:0); catalyst: Diacylglycerol O-acyltransferase 1 (DGAT1)

Linked pathways
Glycolysis via Dihydroxyacetone phosphate

Proteins
Glycerol-3-phosphate acyltransferase 1, mitochondrial (GPAM, Q9HCL2); Glycerol-3-phosphate dehydrogenase [NAD(+)], cytoplasmic (GPD1, P21695); 1-acyl-sn-glycerol-3-phosphate acyltransferase alpha (AGPAT1, Q99943); Diacylglycerol O-acyltransferase 1 (DGAT1, O75907); Phosphatidate phosphatase LPIN1 (LPIN1, Q14693)

Metabolites
Anteisopentadecanoyl-CoA; Coenzyme A; DG(i-22:0/18:0/0:0); Dihydroxyacetone phosphate; Glycerol 3-phosphate; Hydrogen Ion; Isodocosanoyl-CoA; LPA(i-22:0/0:0); NAD; NADH; PA(i-22:0/18:0); Phosphate; Stearoyl-CoA; TG(i-22:0/18:0/a-15:0); Water

References
PMID 18238778, PMID 21873652, PMID 16214399, PMID 8944226, PMID 24549054, PMID 7772607, PMID 14702039, PMID 17974005

Pathway: De Novo Triacylglycerol Biosynthesis TG(i-22:0/18:0/a-15:0) (SMP0041796, PW042700)